KBase model GCF_000014525.1: Methane metabolism
Organism: Lacticaseibacillus paracasei ATCC 334
3 reactions and 5 genes.
The model file names no subsystems; reactions are grouped by the subsystem or pathway that their identifiers have in BiGG, VMH, KEGG or MetaCyc, so a group may be only a fragment of its pathway.

- ATP + D-fructose-6-phosphate ⇌ ADP + H+ + D-fructose-1,6-bisphosphate in the cytosol. ATP:D-fructose-6-phosphate 1-phosphotransferase (EC 2.7.1.11), encoded by LSEI_1364.
- H2O + D-fructose-1,6-bisphosphate → Phosphate + D-fructose-6-phosphate in the cytosol. D-Fructose-1,6-bisphosphate 1-phosphohydrolase (EC 3.1.3.11), encoded by LSEI_2045.
- D-fructose-1,6-bisphosphate ⇌ Glycerone-phosphate + Glyceraldehyde3-phosphate in the cytosol. D-fructose-1,6-bisphosphate D-glyceraldehyde-3-phosphate-lyase (glycerone-phosphate-forming) (EC 4.1.2.13), encoded by LSEI_0328 and LSEI_0432 and LSEI_2704.

Genes: LSEI_1364, LSEI_2045, LSEI_0328, LSEI_0432, LSEI_2704